A KEGG organism pathway
Organism: Mucilaginibacter sediminis (Prokaryotes > Bacteria > Bacteroidota > Mucilaginibacter)
The steps and any description are KEGG's general ones. This genome's genes are matched to them by orthology.
Only part of this genome's gene assignments is listed here.

Reactions:
- Pyruvate => (S)-2-Acetolactate. (S)-2-Acetolactate + CO2 <=> 2 Pyruvate (R00226, EC 2.2.1.6). Catalysed by acetolactate synthase I/III small subunit: ilvN (ACFGVS_14440).
- 2-Oxobutanoate => (S)-2-Aceto-2-hydroxybutanoate. Pyruvate + 2-Oxobutanoate <=> (S)-2-Aceto-2-hydroxybutanoate + CO2 (R08648, EC 2.2.1.6). Catalysed by acetolactate synthase I/III small subunit: ilvN.
- 2-Oxoglutarate => Succinyl-CoA. 2-Oxoglutarate + CoA + NAD+ <=> Succinyl-CoA + CO2 + NADH + H+ (R08549, EC 1.2.1.105). Catalysed by dihydrolipoyl dehydrogenase: lpdA (ACFGVS_15295), lpdA (ACFGVS_28500).
- 2-Oxoadipate => Glutaryl-CoA. 2-Oxoadipate + CoA + NAD+ <=> Glutaryl-CoA + CO2 + NADH + H+ (R01933, EC 1.2.1.-). Catalysed by dihydrolipoyl dehydrogenase: lpdA.
- Pyruvate => Acetyl-CoA. Pyruvate + CoA + NAD+ <=> Acetyl-CoA + CO2 + NADH + H+ (R00209, EC 1.2.1.104). Catalysed by dihydrolipoyl dehydrogenase: lpdA.
- 3-Methyl-2-oxobutanoic acid => 2-Methylpropanoyl-CoA. 3-Methyl-2-oxobutanoic acid + CoA + NAD+ <=> 2-Methylpropanoyl-CoA + CO2 + NADH + H+ (R01210, EC 1.2.1.25). Catalysed by dihydrolipoyl dehydrogenase: lpdA.
- (S)-3-Methyl-2-oxopentanoic acid => (S)-2-Methylbutanoyl-CoA. (S)-3-Methyl-2-oxopentanoic acid + CoA + NAD+ <=> (S)-2-Methylbutanoyl-CoA + CO2 + NADH + H+ (R03171, EC 1.2.1.25). Catalysed by dihydrolipoyl dehydrogenase: lpdA.
- 4-Methyl-2-oxopentanoate => 3-Methylbutanoyl-CoA. 4-Methyl-2-oxopentanoate + CoA + NAD+ <=> 3-Methylbutanoyl-CoA + CO2 + NADH + H+ (R01651, EC 1.2.1.25). Catalysed by dihydrolipoyl dehydrogenase: lpdA.

This pathway is 2-Oxocarboxylic acid metabolism - Mucilaginibacter sediminis.
KEGG pathway msew01210
Class: Pathway map

2-Oxocarboxylic acids, also called 2-oxo acids and alpha-keto acids, are the most elementary set of metabolites that includes pyruvate (2-oxopropanoate), 2-oxobutanoate, oxaloacetate (2-oxosuccinate) and 2-oxoglutarate. This diagram illustrates the architecture of chain extension and modification reaction modules for 2-oxocarboxylic acids. The chain extension module RM001 is a tricarboxylic pathway where acetyl-CoA derived carbon is used to extend the chain length by one. The chain modification modules RM002 (including RM032) and RM033, together with a reductive amination step (RC00006 or RC00036), generate basic and branched-chain amino acids, respectively. The modification module RM030 is used in the biosynthesis of glucosinolates, a class of plant secondary metabolites, for conversion to oxime followed by addition of thio-glucose moiety. Furthermore, the chain extension from 2-oxoadipate to 2-oxosuberate is followed by coenzyme B biosynthesis in methonogenic archaea.
